One subsystem of Lactobacillus delbrueckii subsp. bulgaricus 2038 (Tjmoutinho/Lactobacillus), a genome-scale metabolic model of Lactobacillus delbrueckii subsp. bulgaricus 2038: 11 reactions and 10 genes.
The model file names no subsystems; reactions are grouped by the subsystem or pathway that their identifiers have in BiGG, VMH, KEGG or MetaCyc, so a group may be only a fragment of its pathway.

1. ATP:D-ribose 5-phosphotransferase, EC 2.7.1.15
   ATP + D-Ribose <=> ADP + H+ + ribose-5-phosphate  (cytosol)
   Genes: 353496_._3_._peg_._1582 or 353496_._3_._peg_._486

2. ATP:D-ribose-5-phosphate diphosphotransferase, EC 2.7.6.1
   ATP + ribose-5-phosphate <=> AMP + H+ + PRPP  (cytosol)
   Genes: 353496_._3_._peg_._157 or 353496_._3_._peg_._316

3. ATP:(R)-glycerate 2-phosphotransferase, EC 2.7.1.-, 2.7.1.165, 2.7.1.31
   ATP + Glycerate <=> ADP + H+ + 2-Phospho-D-glycerate  (cytosol)
   Genes: 353496_._3_._peg_._27

4. Deoxyribokinase, EC 2.7.1.15
   ADP + H+ + deoxyribose-5-phosphate <=> ATP + Thyminose  (cytosol)
   Genes: 353496_._3_._peg_._1582 or 353496_._3_._peg_._486

5. beta-D-Glucose-6-phosphate:NADP+ 1-oxoreductase, EC 1.1.1.49
   NADP + beta-D-Glucose 6-phosphate <=> NADPH + H+ + 6-phospho-D-glucono-1-5-lactone  (cytosol)
   Genes: 353496_._3_._peg_._1501

6. 6-Phospho-D-glucono-1,5-lactone lactonohydrolase, EC 3.1.1.31
   H2O + 6-phospho-D-glucono-1-5-lactone => H+ + 6-Phospho-D-gluconate  (cytosol)
   Genes: 353496_._3_._peg_._541

7. 6-Phospho-D-gluconate:NADP+ 2-oxidoreductase (decarboxylating), EC 1.1.1.351, 1.1.1.44
   NADP + 6-Phospho-D-gluconate => NADPH + CO2 + D-Ribulose5-phosphate  (cytosol)
   Genes: 353496_._3_._peg_._1952

8. D-Ribulose-5-phosphate 3-epimerase, EC 5.1.3.1
   D-Ribulose5-phosphate <=> D-Xylulose5-phosphate  (cytosol)
   Genes: 353496_._3_._peg_._487

9. D-Xylulose 5-phosphate D-glyceraldehyde-3-phosphate-lyase (adding phosphate; acetyl-phosphate-forming), EC 4.1.2.22, 4.1.2.9
   Phosphate + D-Xylulose5-phosphate => H2O + Glyceraldehyde3-phosphate + Acetylphosphate  (cytosol)
   Genes: 353496_._3_._peg_._491

10. Sedoheptulose-7-phosphate:D-glyceraldehyde-3-phosphate glycolaldehyde transferase, EC 2.2.1.1
   Glyceraldehyde3-phosphate + Sedoheptulose7-phosphate => ribose-5-phosphate + D-Xylulose5-phosphate  (cytosol)

11. D-ribose-5-phosphate aldose-ketose-isomerase, EC 5.3.1.6
   D-Ribulose5-phosphate => ribose-5-phosphate  (cytosol)

Genes: 353496_._3_._peg_._1582, 353496_._3_._peg_._486, 353496_._3_._peg_._487, 353496_._3_._peg_._27, 353496_._3_._peg_._541, 353496_._3_._peg_._157, 353496_._3_._peg_._316, 353496_._3_._peg_._1952, 353496_._3_._peg_._491, 353496_._3_._peg_._1501

Subsystem: Pentose phosphate pathway